A KEGG organism pathway
Organism: Helicobacter pylori Aklavik117 (Prokaryotes > Bacteria > Campylobacterota > Helicobacter)
The steps and any description are KEGG's general ones. This genome's genes are matched to them by orthology.

## Reactions
* Formamide => Ammonia. Formamide + H2O <=> Formate + Ammonia (R00524, EC 3.5.1.49). Catalysed by formamidase: amiF (HPAKL117_05870).
* L-Asparagine => L-Aspartate. L-Asparagine + H2O <=> L-Aspartate + Ammonia (R00485, EC 3.5.1.1). Catalysed by L-asparaginase: HPAKL117_03410.
* 3-Cyano-L-alanine => gamma-Glutamyl-beta-cyanoalanine. 3-Cyano-L-alanine + L-Glutamate <=> gamma-Glutamyl-beta-cyanoalanine + H2O (R03970, EC 2.3.2.2). Catalysed by gamma-glutamyltranspeptidase / glutathione hydrolase: HPAKL117_05245.
* 3-Aminopropiononitrile => gamma-Glutamyl-beta-aminopropiononitrile. 3-Aminopropiononitrile + L-Glutamate <=> gamma-Glutamyl-beta-aminopropiononitrile + H2O (R03971, EC 2.3.2.2). Catalysed by gamma-glutamyltranspeptidase / glutathione hydrolase: HPAKL117_05245.
* Glycine <=> L-Serine. 5,10-Methylenetetrahydrofolate + Glycine + H2O <=> Tetrahydrofolate + L-Serine (R00945, EC 2.1.2.1). Catalysed by glycine hydroxymethyltransferase: HPAKL117_00915.

Name of this pathway: Cyanoamino acid metabolism - Helicobacter pylori Aklavik117
KEGG pathway hpya00460
Class: Metabolism > Metabolism of other amino acids
